# Cardiolipin Biosynthesis CL(14:1(9Z)/14:1(11Z)/20:1(11Z)/22:1(9Z)) (PW010512)

Organism: Saccharomyces cerevisiae S288C
Source: YMDB

## Reactions of these enzymes among the pathway's metabolites
1. PA(14:1(9Z)/14:1(11Z)) + Hydrogen Ion + Cytidine triphosphate => Pyrophosphate + CDP-DG(14:1(9Z)/14:1(11Z)); enzyme: Phosphatidate cytidylyltransferase (CDS1), Phosphatidate cytidylyltransferase, mitochondrial (TAM41)
2. CDP-DG(14:1(9Z)/14:1(11Z)) + Glycerol 3-phosphate => PGP(16:0/16:0) + Hydrogen Ion + Cytidine monophosphate; enzyme: CDP-diacylglycerol--glycerol-3-phosphate 3-phosphatidyltransferase (PGS1)
3. PGP(16:0/16:0) + water => phosphate + PG(16:0/16:0); enzyme: Phosphatidylglycerophosphatase GEP4, mitochondrial (GEP4)
4. PG(16:0/16:0) + CDP-DG(20:1(11Z)/22:1(9Z)) => Cytidine monophosphate + Hydrogen Ion + CL(14:1(9Z)/14:1(11Z)/20:1(11Z)/22:1(9Z)); enzyme: Cardiolipin synthase (CRD1)
5. CL(14:1(9Z)/14:1(11Z)/20:1(11Z)/22:1(9Z)) => 1-MLCL(0:0/16:0/16:0/16:0); enzyme: Cld1p (N1P9W4)
6. 2-MLCL(16:0/16:0/16:0/0:0) => CL(14:1(9Z)/14:1(11Z)/20:1(11Z)/22:1(9Z)); enzyme: Taz1p (N1NWI7)

## Proteins
Probable 1-acyl-sn-glycerol-3-phosphate acyltransferase (SLC1, YDL052C, P33333); Glycerol-3-phosphate O-acyltransferase 1 (GPT1, YBL011W, P32784); Glycerol-3-phosphate O-acyltransferase 2 (GPT2, YKR067W, P36148); Lysophospholipid acyltransferase (ALE1, YOR175C, Q08548); CDP-diacylglycerol--glycerol-3-phosphate 3-phosphatidyltransferase (PGS1, YCL004W, P25578); Phosphatidate cytidylyltransferase (CDS1, YBR029C, P38221); Cardiolipin synthase (CRD1, YDL142C, Q07560); Lipase 5 (TGL5, YOR081C, Q12043); Lipase 4 (TGL4, YKR089C, P36165); Phosphatidylglycerophosphatase GEP4, mitochondrial (GEP4, YHR100C, P38812); Taz1p (N1NWI7); Cld1p (N1P9W4); Mitochondrial distribution and morphology protein 35 (MDM35, YKL053C-A, O60200); Mitochondrial distribution and morphology protein 10 (MDM10, YAL010C, P18409); Maintenance of mitochondrial morphology protein 1 (MMM1, YLL006W, P41800); Mitochondrial distribution and morphology protein 34 (MDM34, YGL219C, P53083); Phosphatidate cytidylyltransferase, mitochondrial (TAM41, YGR046W, P53230); Protein UPS1, mitochondrial (UPS1, YLR193C, Q05776); Lysophosphatidic acid:oleoyl-CoA acyltransferase 1 (LOA1, YPR139C, Q06508); Mitochondrial distribution and morphology protein 12 (MDM12, YOL009C, Q92328)

## Metabolites
Coenzyme A; Glycerol 3-phosphate; Pyrophosphate; LPA(16:0/0:0); Cytidine triphosphate; Palmityl-CoA; Dihydroxyacetone phosphate; Cytidine monophosphate; NADPH; NADP; hexadec-2-enoyl-CoA; palmitoyl-CoA; hydron; water; phosphate; PA(16:0/16:1(9Z)); CL(14:1(9Z)/14:1(11Z)/20:1(11Z)/22:1(9Z)); 1-MLCL(0:0/16:0/16:0/16:0); 2-MLCL(16:0/16:0/16:0/0:0); CDP-DG(14:1(9Z)/14:1(11Z)); CDP-DG(20:1(11Z)/22:1(9Z)); PA(14:1(9Z)/14:1(11Z)); PGP(16:0/16:0); PG(16:0/16:0); Glycerone phosphate